Path2Models BMID000000141338: Amino sugar and nucleotide sugar metabolism
Organism: Croceibacter atlanticus (strain ATCC BAA-628 / HTCC2559 / KCTC 12090)
30 reactions and 42 genes.
The model assigns no subsystems; reactions are grouped by the KEGG pathway of their KEGG reaction, so a group may be only a fragment of its pathway. Arrows are two-way because the pipeline did not curate directions.

- H(+) + GDP-4-dehydro-6-deoxy-alpha-D-mannose(2-) + NADPH ⇌ GDP-beta-L-fucose(2-) + NADP(+) in the intracellular. GDP-L-fucose:NADP+ 4-oxidoreductase (3,5-epimerizing) (EC 1.1.1.271), encoded by CA2559_RS02930 or MetaCyc_GHTE_594_MONOMER.
- H(+) + UDP-N-acetyl-3-O-(1-carboxylatovinyl)-alpha-D-glucosamine + NADPH ⇌ NADP(+) + UDP-N-acetyl-alpha-D-muramate in the intracellular. UDP-N-acetylmuramate:NADP+ oxidoreductase (EC 1.1.1.158), encoded by murB or MetaCyc_GHTE_1586_MONOMER.
- H(+) + NADH(2-) + UDP-N-acetyl-3-O-(1-carboxylatovinyl)-alpha-D-glucosamine ⇌ UDP-N-acetyl-alpha-D-muramate + NAD(+) in the intracellular. UDP-N-acetylmuramate:NADP+ oxidoreductase (EC 1.1.1.158), encoded by murB.
- H2O + UDP-D-glucose(2-) + 2 NAD(+) ⇌ 3 H(+) + 2 NADH(2-) + UDP-alpha-D-glucuronate(3-) in the intracellular. UDP-glucose:NAD+ 6-oxidoreductase (EC 1.1.1.22), encoded by CA2559_RS12995 or MetaCyc_GHTE_2633_MONOMER or MetaCyc_GHTE_2651_MONOMER.
- H2O + 2 NAD(+) + UDP-N-acetyl-alpha-D-mannosamine ⇌ 3 H(+) + 2 NADH(2-) + UDP-N-acetyl-alpha-D-mannosaminouronate in the intracellular. UDP-N-acetyl-D-mannosamine:NAD+ 1-oxidoreductase (EC 1.1.1.336), encoded by wecC.
- H2O + 2 NAD(+) + UDP-N-acetyl-alpha-D-galactosamine ⇌ 2 H(+) + H(+) + 2 NADH(2-) + UDP-N-2-acetamido-2-deoxy-alpha-D-glucuronate in the intracellular. R06894 (EC 1.1.1.-), encoded by CA2559_RS12905.
- H2O + 2 NAD(+) + GDP-alpha-D-mannose ⇌ 3 H(+) + 2 NADH(2-) + GDP-D-mannuronate in the intracellular. GDP-D-mannose:NAD+ 6-oxidoreductase (EC 1.1.1.132), encoded by MetaCyc_GHTE_2633_MONOMER.
- H2O + GDP-4-dehydro-6-deoxy-alpha-D-mannose(2-) ⇌ GDP-alpha-D-mannose in the intracellular. GDP-mannose 4,6-hydro-lyase (GDP-4-dehydro-6-deoxy-D-mannose-forming) (EC 4.2.1.47), encoded by gmd or MetaCyc_GHTE_593_MONOMER.
- H(+) + GTP + alpha-D-mannose 1-phosphate(2-) ⇌ diphosphate(3-) + GDP-alpha-D-mannose in the intracellular. GTP:alpha-D-mannose-1-phosphate guanylyltransferase (EC 2.7.7.13), encoded by CA2559_RS05465 or MetaCyc_GHTE_1105_MONOMER.
- H(+) + GDP-alpha-D-mannose + phosphate ⇌ H(+) + GDP(2-) + alpha-D-mannose 1-phosphate(2-) in the intracellular. GDP:D-mannose-1-phosphate guanylyltransferase (EC 2.7.7.22), encoded by CA2559_RS05465 or MetaCyc_GHTE_1105_MONOMER.
- alpha-D-mannose 1-phosphate(2-) ⇌ D-mannopyranose 6-phosphate(2-) in the intracellular. D-mannose 6-phosphate 1,6-phosphomutase (EC 5.4.2.8), encoded by glmM or MetaCyc_GHTE_1777_MONOMER or MetaCyc_GHTE_2262_MONOMER.
- beta-D-fructofuranose 6-phosphate(2-) ⇌ D-mannopyranose 6-phosphate(2-) in the intracellular. D-mannose-6-phosphate aldose-ketose-isomerase (EC 5.3.1.8), encoded by CA2559_RS12710 or MetaCyc_GHTE_1033_MONOMER or MetaCyc_GHTE_2593_MONOMER.
- H(+) + diphosphate(3-) + CMP-N-acetyl-beta-neuraminate ⇌ N-acetylneuraminate + CTP(3-) in the intracellular. CTP:N-acetylneuraminate cytidylyltransferase (EC 2.7.7.43), encoded by CA2559_RS06135 or CA2559_RS07285 or pseF.
- H2O + N-acetyl-alpha-D-mannosamine + phosphoenolpyruvate ⇌ N-acetylneuraminate + phosphate in the intracellular. phosphoenolpyruvate:N-acetyl-D-mannosamine C-(1-carboxyvinyl)transferase (phosphate-hydrolysing, 2-carboxy-2-oxoethyl-forming) (EC 2.5.1.56, 4.1.3.19), encoded by CA2559_RS07290.
- H(+) + diphosphate(3-) + CMP-N-glycoloyl-beta-neuraminate(2-) ⇌ N-glycoloylneuraminate + CTP(3-) in the intracellular. CTP:N-glycoloylneuraminate cytidylyltransferase (EC 2.7.7.43), encoded by CA2559_RS06135 or CA2559_RS07285 or pseF.
- H(+) + diphosphate(3-) + UDP-D-glucose(2-) ⇌ H(+) + UTP (3-) + alpha-D-glucose 1-phosphate(2-) in the intracellular. UTP:alpha-D-glucose-1-phosphate uridylyltransferase (EC 2.7.7.9), encoded by MetaCyc_GHTE_2637_MONOMER.
- alpha-D-glucose 6-phosphate(2-) ⇌ alpha-D-glucose 1-phosphate(2-) in the intracellular. alpha-D-Glucose 1-phosphate 1,6-phosphomutase (EC 5.4.2.10, 5.4.2.2, 5.4.2.5, 5.4.2.6, 5.4.2.8), encoded by MetaCyc_GHTE_1777_MONOMER or MetaCyc_GHTE_2262_MONOMER.
- alpha-D-galactose 1-phosphate(2-) + UDP-D-glucose(2-) ⇌ alpha-D-glucose 1-phosphate(2-) + UDP-alpha-D-galactose in the intracellular. UDP-glucose:alpha-D-galactose-1-phosphate uridylyltransferase (EC 2.7.7.12), no gene assigned.
- UDP-D-glucose(2-) ⇌ UDP-alpha-D-galactose in the intracellular. UDP-glucose 4-epimerase (EC 5.1.3.2), encoded by galE or MetaCyc_GHTE_797_MONOMER.
- H2O + UDP-N-acetyl-alpha-D-glucosamine(2-) ⇌ H(+) + UDP + N-acetyl-alpha-D-mannosamine in the intracellular. UDP-N-acetyl-D-glucosamine 2-epimerase (EC 3.2.1.-, 3.2.1.183, 5.1.3.14), encoded by wecB or MetaCyc_GHTE_2636_MONOMER.
- UDP-N-acetyl-alpha-D-glucosamine(2-) ⇌ UDP-N-acetyl-alpha-D-mannosamine in the intracellular. UDP-N-acetyl-D-glucosamine 2-epimerase (EC 5.1.3.14), encoded by wecB or MetaCyc_GHTE_2636_MONOMER.
- UDP-N-acetyl-alpha-D-glucosamine(2-) ⇌ UDP-N-acetyl-alpha-D-galactosamine in the intracellular. UDP-N-acetyl-D-glucosamine 4-epimerase (EC 5.1.3.2, 5.1.3.7), encoded by CA2559_RS12910.
- UDP-N-acetyl-alpha-D-glucosamine(2-) + phosphoenolpyruvate ⇌ UDP-N-acetyl-3-O-(1-carboxylatovinyl)-alpha-D-glucosamine + phosphate in the intracellular. Phosphoenolpyruvate:UDP-N-acetyl-D-glucosamine 1-carboxyvinyl-transferase (EC 2.5.1.7), encoded by murA or MetaCyc_GHTE_1927_MONOMER.
- (R)-lactate + N-acetyl-D-glucosamine 6-phosphate ⇌ N-acetyl-beta-muramate 6-phosphate + H2O in the intracellular. N-acetylmuramate 6-phosphate hydro-lyase (N-acetyl-D-glucosamine 6-phosphate forming) (EC 4.2.1.126), encoded by murQ.
- H2O + 2,4-diacetamido-2,4,6-trideoxy-beta-L-altrose + phosphoenolpyruvate ⇌ pseudaminate + phosphate in the intracellular. phosphoenolpyruvate:2,4-bis(acetylamino)-2,4,6-trideoxy-beta-L-altropyranose transferase (phosphate-hydrolysing, 2,7-acetylamino-transfering, 2-carboxy-2-oxoethyl-forming) (EC 2.5.1.97), encoded by pseI.
- N-acetyl-D-mannosamine-6-phosphate + H2O + phosphoenolpyruvate ⇌ N-acetylneuraminate-9-phosphate + phosphate in the intracellular. phosphoenolpyruvate:N-acetyl-D-mannosamine-6-phosphate C-(1-carboxyvinyl)transferase (phosphate-hydrolysing, 2-carboxy-2-oxoethyl-forming) (EC 2.5.1.56, 2.5.1.57), encoded by CA2559_RS07290 or MetaCyc_GHTE_1482_MONOMER or MetaCyc_GHTE_2625_MONOMER.
- beta-D-fructofuranose 6-phosphate(2-) ⇌ alpha-D-glucose 6-phosphate(2-) in the intracellular. alpha-D-Glucose 6-phosphate ketol-isomerase (EC 5.3.1.9), encoded by pgi or MetaCyc_GHTE_1042_MONOMER.
- H(+) + ADP + beta-D-fructofuranose 6-phosphate(2-) ⇌ beta-D-fructofuranose + ATP in the intracellular. ATP:D-fructose 6-phosphotransferase (EC 2.7.1.1, 2.7.1.4), encoded by CA2559_RS01250 or MetaCyc_GHTE_254_MONOMER.
- L-glutamine zwitterion + beta-D-fructofuranose 6-phosphate(2-) ⇌ 2-ammonio-2-deoxy-D-glucopyranose 6-phosphate(1-) + L-glutamate in the intracellular. L-glutamine:D-fructose-6-phosphate isomerase (deaminating) (EC 2.6.1.16), encoded by glmS or CA2559_RS07940 or MetaCyc_GHTE_292_MONOMER.
- H2O + 2-ammonio-2-deoxy-D-glucopyranose 6-phosphate(1-) ⇌ NH4(+) + beta-D-fructofuranose 6-phosphate(2-) in the intracellular. D-glucosamine-6-phosphate aminohydrolase (ketol isomerizing) (EC 3.5.99.6), encoded by CA2559_RS07940 or glmS.

Genes: pgi, MetaCyc_GHTE_1042_MONOMER, CA2559_RS12995, MetaCyc_GHTE_2633_MONOMER, MetaCyc_GHTE_2651_MONOMER, CA2559_RS01250, MetaCyc_GHTE_254_MONOMER, CA2559_RS12710, MetaCyc_GHTE_1033_MONOMER, MetaCyc_GHTE_2593_MONOMER, glmM, MetaCyc_GHTE_1777_MONOMER, MetaCyc_GHTE_2262_MONOMER, CA2559_RS02930, MetaCyc_GHTE_594_MONOMER, gmd, MetaCyc_GHTE_593_MONOMER, CA2559_RS05465, MetaCyc_GHTE_1105_MONOMER, galE, MetaCyc_GHTE_797_MONOMER, glmS, CA2559_RS07940, MetaCyc_GHTE_292_MONOMER, wecB, MetaCyc_GHTE_2636_MONOMER, CA2559_RS06135, CA2559_RS07285, pseF, wecC, CA2559_RS12910, murA, MetaCyc_GHTE_1927_MONOMER, murB, MetaCyc_GHTE_1586_MONOMER, CA2559_RS07290, murQ, CA2559_RS12905, pseI, MetaCyc_GHTE_1482_MONOMER, MetaCyc_GHTE_2625_MONOMER, MetaCyc_GHTE_2637_MONOMER